AGORA2 Bacteroides caccae CL03T12C61, a genome-scale metabolic model of Bacteroides caccae CL03T12C61: subsystems with one or two reactions

Tropane, piperidine and pyridine alkaloid biosynthesis
- Acetyl-CoA + Pseudotropine <-> Acetylpseudotropine + Coenzyme A in the cytosol. acetyl-CoA:pseudotropine O-acetyltransferase, encoded by INE72_RS01165.
- Acyl coenzyme A + Pseudotropine <-> Coenzyme A + proton + O-Acylpseudotropine in the cytosol. acyl-CoA:pseudotropine O-acyltransferase, encoded by INE72_RS01165.

Phosphonate and phosphinate metabolism
- (2-Aminoethyl)phosphonate + Pyruvate -> L-alanine + Phosphonoacetaldehyde in the cytosol. 2 aminoethylphosphonate pyruvate transaminase (EC 2.6.1.37), encoded by HMPREF1061_RS01495.

Ether lipid metabolism
- Acyl coenzyme A + 1-Alkenylglycerophosphocholine <-> Choline plasmalogen + Coenzyme A + proton in the cytosol. Acyl-CoA:1-O-alk-1-enyl-glycero-3-phosphocholine 2-O-acyltransferase, encoded by kbl.

Stilbene, coumarine and lignin synthesis
- cis-beta-D-Glucosyl-2-hydroxycinnamate + Water -> cis-2-coumarate + D-glucose + proton in the cytosol. Beta-D-Glucosyl-2-Coumarinate Glucohydrolase (EC 3.2.1.21), encoded by HMPREF1061_RS15405 or INE72_RS14200.

Atrazine degradation
- Biuret + Water <-> Allophanate + Ammonium in the cytosol. biuret amidohydrolase, encoded by def or HMPREF1061_RS15525.
- Biuret + Water + proton <-> Carbon dioxide + Ammonium + Urea in the cytosol. Biuret amidohydrolase, encoded by HMPREF1061_RS15525 or def.

C5-branched dibasic acid metabolism
- (3S)-Citryl-CoA <-> Acetyl-CoA + proton + Oxaloacetate in the cytosol. (3S)-citryl-CoA oxaloacetate-lyase (acetyl-CoA-forming), encoded by HMPREF1061_RS12770 or mltG.

Caffeine metabolism
- trans-caffeate + proton <-> 3,4-Dihydroxystyrene + Carbon dioxide in the cytosol. Caffeate carboxy-lyase, encoded by aspD.

Toluene degradation
- 4-Methylmuconolactone <-> 3-Methylmuconolactone in the cytosol. 4-Carboxymethyl-4-methylbut-2-en-1,4-olide methylmutase, encoded by purE.

Heme synthesis
- Coproporphyrinogen III + 2 proton + O2 -> 2 Carbon dioxide + 2 Water + Protoporphyrinogen IX in the cytosol. Coproporphyrinogen Oxidase (O2 Required) (EC 1.3.3.3), encoded by HMPREF1061_RS02410.
- Water + 4 Porphobilinogen -> Hydroxymethylbilane + 4 Ammonium in the cytosol. Hydroxymethylbilane Synthase (EC 2.5.1.61, 4.3.1.8), encoded by HMPREF1061_RS13025.

Nicotine degradation
- 2,3-Dimethylmalate <-> Propionate + Pyruvate in the cytosol. 2,3-Dimethylmalate pyruvate-lyase, encoded by menB.
- Methylitaconate <-> 2,3-Dimethylmaleate in the cytosol. Methylitaconate delta2-delta3-isomerase, encoded by INE72_RS20625 or INE72_RS07725.

Vitamin C metabolism
- (4R,5S)-4,5,6-trihydroxy-2,3-dioxohexanoate + Water -> Carbon dioxide + L-lyxonate in the cytosol. 2, 3-Dioxo-L-Gulonate Decarboxylase (L-Lyxonate-Forming) (EC 4.1.1.-), encoded by aspD.
- (4R,5S)-4,5,6-trihydroxy-2,3-dioxohexanoate + Water -> Carbon dioxide + L-xylonate in the cytosol. 2, 3-Dioxo-L-Gulonate Decarboxylase (L-Xylonate-Forming) (EC 4.1.1.-), encoded by aspD.

Bile acid metabolism
- Glycodeoxycholic Acid + Water -> deoxycholic acid + Glycine + proton in the periplasm. Glycodeoxycholate hydrolysis by bile salt hydrolase (EC 3.5.1.24), periplasmatic, no gene assigned.
- Water + Taurodeoxycholic acid -> deoxycholic acid + Taurine in the periplasm. Taurodeoxycholate hydrolysis by bile salt hydrolase (EC 3.5.1.24), periplasmatic, no gene assigned.

tRNA Charging
- ATP + L-glutamate + tRNA (Glu) -> AMP + L-Glutamyl-tRNA(Glu) + Diphosphate in the cytosol. Glutamyl-tRNA synthetase (EC 6.1.1.17), encoded by HMPREF1061_RS07910.

Tetrahydrobiopterin metabolism
- GTP + Water -> 7,8-dihydroneopterin 3-triphosphate(4-) + Formate + proton in the cytosol. GTP Cyclohydrolase I (EC 3.5.4.16), encoded by 997873.3.87_1.peg.

Nitrogen metabolism
- Water + Nicotinamide adenine dinucleotide + Ammonium <-> 2 proton + Hydroxylamine + Nicotinamide adenine dinucleotide - reduced in the cytosol. NADH:hydroxylamine oxidoreductase, encoded by hcp or HMPREF1061_RS13835.

Xylene degradation
- 2-Hydroxy-3-carboxy-6-oxo-7-methylocta-2,4-dienoate + proton <-> 2-Hydroxy-6-oxo-7-methylocta-2,4-dienoate + Carbon dioxide in the cytosol. 2-Hydroxy-3-carboxy-6-oxo-7-methylocta-2,4-dienoate carboxy-lyase, encoded by aspD.

Glycosphingolipid metabolism
- gibberellin A1(1-) + Water -> GA2 + D-Galactose in the cytosol. Beta-Galactosidase (EC 3.2.1.23), encoded by INE72_RS09550 or INE72_RS03910 or INE72_RS20805 or galB or HMPREF1061_RS20605 or HMPREF1061_RS11670 or INE72_RS08650 or INE72_RS03880 or HMPREF1061_RS18340 or HMPREF1061_RS05750 or HMPREF1061_RS17475 or galB or INE72_RS07000 or HMPREF1061_RS06815 or HMPREF1061_RS17955 or HMPREF1061_RS05780 or INE72_RS05555 or HMPREF1061_RS05140 or HMPREF1061_RS08310 or HMPREF1061_RS05210 or HMPREF1061_RS06220 or HMPREF1061_RS20900 or HMPREF1061_RS09085 or HMPREF1061_RS19730 or HMPREF1061_RS03080 or HMPREF1061_RS06590 or INE72_RS08360 or galB or HMPREF1061_RS11685 or HMPREF1061_RS03730 or lacZ or HMPREF1061_RS0122190 or HMPREF1061_RS09325 or HMPREF1061_RS05755 or INE72_RS20550 or HMPREF1061_RS18565 or WP_032838219.1 or WP_032837939.1 or HMPREF1061_RS03785 or HMPREF1061_RS20580 or HMPREF1061_RS06365 or INE72_RS04385 or HMPREF1061_RS06215 or HMPREF1061_RS09080.

Arachidonic acid metabolism
- 5(S)-HPETE(1-) + 2 Reduced glutathione -> 5(S)-HETE + Oxidized glutathione + Water in the cytosol. Glutathione Peroxidase (EC 1.11.1.9), encoded by INE72_RS08140.

Bile acid synthesis
- 3a,7a-Dihydroxy-5b-24-oxocholestanoyl-CoA + Coenzyme A -> chenodeoxycholoyl coenzyme a + Propanoyl-CoA in the cytosol. Propanoyl Coenzyme A C-Acyltransferase cytosolic, encoded by HMPREF1061_RS11305.
- Nicotinamide adenine dinucleotide + 5beta-cholestane-3alpha,7alpha,26-triol <-> proton + Nicotinamide adenine dinucleotide - reduced + 3alpha,7alpha-dihydroxy-5beta-cholestan-26-al in the cytosol. Alcohol Dehydrogenase Bile Acid Biosynthesis, encoded by INE72_RS18410.

Naphthalene degradation
- Pyruvate + Salicylaldehyde <-> Water + trans-O-Hydroxybenzylidenepyruvate in the cytosol. (3E)-4-(2-hydroxyphenyl)-2-oxobut-3-enoate hydro-lyase, encoded by HMPREF1061_RS18120.

Taurine and hypotaurine metabolism
- L-cysteate(1-) + proton -> Carbon dioxide + Taurine in the cytosol. 3-Sulfoalanine Carboxy-Lyase (EC 4.1.1.15, 4.1.1.29), encoded by speA.
- L-arginine + Taurine <-> Ornithine + Taurocyamine in the cytosol. L-arginine:taurine amidinotransferase, encoded by HMPREF1061_RS09040.

Histone phosphorylation
- Protein serine <-> [Protein]-D-serine in the cytosol. [Protein]-L-serine epimerase, encoded by HMPREF1061_RS05350 or murI.
- ATP + Protein histidine -> ADP + proton + Protein N-pros-phosphohistidine in the cytosol. ATP:protein-L-histidine N(pi)-phosphotransferase, encoded by HMPREF1061_RS05255 or INE72_RS07115.

Limonene and pinene degradation
- cis-2-Methyl-5-isopropylhexa-2,5-dienal + Water + Nicotinamide adenine dinucleotide <-> cis-2-Methyl-5-isopropylhexa-2,5-dienoic acid + 2 proton + Nicotinamide adenine dinucleotide - reduced in the cytosol. cis-2-Methyl-5-isopropylhexa-2,5-dienal dehydrogenase, encoded by INE72_RS06945 or HMPREF1061_RS05085.
- Water + Nicotinamide adenine dinucleotide + trans-2-Methyl-5-isopropylhexa-2,5-dienal <-> 2 proton + Nicotinamide adenine dinucleotide - reduced + trans-2-Methyl-5-isopropylhexa-2,5-dienoic acid in the cytosol. trans-2-Methyl-5-isopropylhexa-2,5-dienal dehydrogenase, encoded by INE72_RS06945 or HMPREF1061_RS05085.

Primary amine metabolism
- Water + N-Methyl-2-oxoglutaramate <-> 2-Oxoglutarate + methylammonium in the cytosol. N-Methyl-2-oxoglutaramate methylamidohydrolase, encoded by INE72_RS18100 or INE72_RS06905.

Chloroalkane and chloroalkene degradation
- Acetaldehyde + Carbon dioxide -> proton + 3-oxopropanoate in the cytosol. 3-oxopropanoate synthase (EC 4.1.1.-), encoded by aspD.

Aminophosphonate metabolism
- Water + Phosphonoacetaldehyde -> Acetaldehyde + hydrogenphosphate in the cytosol. phosphonoacetaldehyde hydrolase (EC 3.11.1.1), encoded by HMPREF1061_RS01500 or phnX.

Oxidative phosphorylation
- Water + Diphosphate -> proton + 2 hydrogenphosphate in the cytosol. Inorganic Diphosphatase (EC 3.6.1.1), no gene assigned.
- Water + triphosphate(5-) -> proton + hydrogenphosphate + Diphosphate in the cytosol. Inorganic Triphosphatase (EC 3.6.1.25), no gene assigned.

Porphyrin and chlorophyll metabolism
- Water + Pheophorbide a <-> Carbon dioxide + methanol + Pyropheophorbide a in the cytosol. pheophorbide-a hydrolase (decarboxylating), encoded by HMPREF1061_RS20735 or HMPREF1061_RS20730.

Transport, extracellular
- Pyridoxal 5-phosphate [extracellular space] <-> Pyridoxal 5-phosphate [periplasm]. Pyridoxal 5-phosphate diffusion extracellular to periplasm, no gene assigned.

Lipoate metabolism
- ATP + Lipoate <-> lipoyl-AMP(1-) + Diphosphate in the cytosol. RE1944 (EC 2.3.1.65), encoded by HMPREF1061_RS15750.

Isoquinoline alkaloid biosynthesis
- 1,2-Dehydroreticulinium + Nicotinamide adenine dinucleotide phosphate - reduced <-> Nicotinamide adenine dinucleotide phosphate + (R)-Reticuline in the cytosol. (R)-reticuline:NADP+ oxidoreductase, encoded by INE72_RS16020.
- S-Adenosyl-L-methionine + Phospholipid olefinic fatty acid <-> S-Adenosyl-L-homocysteine + proton + Phospholipid methylene fatty acid in the cytosol. S-Adenosyl-L-methionine:unsaturated-phospholipid methyltransferase, encoded by HMPREF1061_RS20420.

Carbon fixation in photosynthetic organisms
- Water + Sedoheptulose 1,7-bisphosphate -> hydrogenphosphate + Sedoheptulose 7-phosphate in the cytosol. Sedoheptulose 1,7-bisphosphate 1-phosphohydrolase, encoded by HMPREF1061_RS16290 or INE72_RS09695 or INE72_RS20010.

ROS detoxification
- 2 proton + 2 superoxide -> Hydrogen peroxide + O2 in the cytosol. Superoxide Dismutase (EC 1.15.1.1), encoded by HMPREF1061_RS14015.
- Hydrogen peroxide + Reduced thioredoxin -> 2 Water + Oxidized thioredoxin in the cytosol. hydrogen peroxide reductase (thioredoxin) (EC 1.11.1.7), encoded by INE72_RS05475 or HMPREF1061_RS18720 or HMPREF1061_RS02560 or HMPREF1061_RS09970 or HMPREF1061_RS16230 or INE72_RS10680 or HMPREF1061_RS01300.

D-Arginine and D-ornithine metabolism
- 2,4-Diaminopentanoate + Water + Nicotinamide adenine dinucleotide <-> 2-Amino-4-oxopentanoate + proton + Nicotinamide adenine dinucleotide - reduced + Ammonium in the cytosol. D-threo-2,4-diaminopentanoate:NAD+ oxidoreductase (deaminating), encoded by INE72_RS21955.
- 2,4-Diaminopentanoate + Water + Nicotinamide adenine dinucleotide phosphate <-> 2-Amino-4-oxopentanoate + proton + Nicotinamide adenine dinucleotide phosphate - reduced + Ammonium in the cytosol. D-threo-2,4-diaminopentanoate:NADP+ oxidoreductase(phosphorylating), encoded by INE72_RS21955.